One subsystem of 2014_10_29_dead (marichards/methanococcus), a genome-scale metabolic model of an organism or community that the file does not name: 18 reactions and 4 genes.
The model file names no subsystems; reactions are grouped by the subsystem or pathway that their identifiers have in BiGG, VMH, KEGG or MetaCyc, so a group may be only a fragment of its pathway.

- H2O + Phosphoenolpyruvate + D-Arabinose5-phosphate => H + Phosphate + 3-Deoxy-D-manno-octulosonate8-phosphate in the cytosol. 2-Dehydro-3-deoxy-D-octonate-8-phosphate (EC 2.5.1.55, 4.1.2.16), no gene assigned.
- H2O + 3-Deoxy-D-manno-octulosonate8-phosphate => H + Phosphate + KDO in the cytosol. 3-Deoxy-D-manno-octulosonate-8-phosphate 8-phosphohydrolase (EC 3.1.3.45), no gene assigned.
- CTP + KDO => PPi + CMP-KDO in the cytosol. CTP:3-deoxy-D-manno-octulosonate cytidylyltransferase (EC 2.7.7.38), no gene assigned.
- Lipid_IVA + CMP-KDO => CMP + KDO-lipid_IVA in the cytosol. 3-deoxy-D-manno-octulosonic acid transferase (EC 2.-.-.-), no gene assigned.
- KDO-lipid_IVA + CMP-KDO => CMP + kdo2-lipid_iva in the cytosol. 3-deoxy-D-manno-octulosonic acid transferase (EC 2.-.-.-), no gene assigned.
- Dodecanoyl-ACP + kdo2-lipid_iva => ACP + Lauroyl-KDO2-lipid_IVA in the cytosol. Endotoxin Synthesis (lauroyl transferase) (EC 2.3.1.-), no gene assigned.
- Lauroyl-KDO2-lipid_IVA + Myristoyl-ACP => ACP + kdo2-lipid_a in the cytosol. Endotoxin Synthesis (myristoyl transferase) (EC 2.3.1.-), no gene assigned.
- UDP-N-acetylglucosamine + HMA => ACP + UDP-3-O-beta-hydroxymyristoyl-N-acetylglucosamine in the cytosol. (R)-3-Hydroxytetradecanoly-[acyl-carrier-protein]:UDP-N-acetyl- (EC 2.3.1.129), encoded by mmp0350.
- H2O + UDP-3-O-beta-hydroxymyristoyl-N-acetylglucosamine => Acetate + UDP-3-O-beta-hydroxymyristoyl-D-glucosamine in the cytosol. UDP-3-O-acetylglucosamine deacetylase (EC 3.5.1.-), no gene assigned.
- HMA + UDP-3-O-beta-hydroxymyristoyl-D-glucosamine => H + ACP + UDP-2_3-bis3-hydroxytetradecanoylglucosamine in the cytosol. UDP-3-O-(3-hydroxymyristoyl)glucosamine acyltransferase (EC 2.3.1.-), no gene assigned.
- H2O + UDP-2_3-bis3-hydroxytetradecanoylglucosamine => UMP + Lipid_X in the cytosol. UDP-2,3-bis(3-hydroxytetradecanoyl)glucosamine diphosphatase (EC 3.6.1.-), no gene assigned.
- Lipid_X + UDP-2_3-bis3-hydroxytetradecanoylglucosamine => UDP + Lipid_A_disaccharide in the cytosol. UDP-2,3-bis(3-hydroxytetradecanoyl)-beta-D-glucosamine:2,3-bis-(3- (EC 2.4.1.182), no gene assigned.
- ATP + Lipid_A_disaccharide => ADP + Lipid_IVA in the cytosol. ATP:2,3,2',3'-tetrakis(3-hydroxytetradecanoyl)-D-glucosaminyl-beta- (EC 2.7.1.130), no gene assigned.
- Sedoheptulose7-phosphate => D-Glycero-D-manno-heptose7-phosphate in the cytosol. sedoheptulose 7-phosphate isomerase (EC 5.-.-.-), no gene assigned.
- ATP + D-Glycero-D-manno-heptose7-phosphate => ADP + D-Glycero-D-manno-heptose1-7-bisphosphate in the cytosol. D-glycero-D-manno-heptose 7-phosphate kinase (EC 2.7.-.-, 2.7.1.-), no gene assigned.
- H2O + D-Glycero-D-manno-heptose1-7-bisphosphate => H + Phosphate + D-Glycero-D-manno-heptose1-phosphate in the cytosol. D-glycero-D-manno-heptose 1,7-bisphosphate phosphatase (EC 3.1.-.-), encoded by mmp0359 and mmp1170 and mmp0590.
- ATP + D-Glycero-D-manno-heptose1-phosphate => PPi + ADP-D-glycero-D-manno-heptose in the cytosol. D-glycero-D-manno-hepose 1-phosphate adenyltransferase (EC 2.7.-.-, 2.7.7.-), no gene assigned.
- ADP-D-glycero-D-manno-heptose => ADP-L-glycero-D-manno-heptose in the cytosol. ADP-D-glycero-D-manno-heptose 6-epimerase (EC 5.1.3.20), no gene assigned.

Genes: mmp0359, mmp1170, mmp0590, mmp0350

Subsystem: Lipopolysaccharide biosynthesis